One subsystem of AGORA2 Streptococcus mutans TCI 294, a genome-scale metabolic model of Streptococcus mutans TCI 294, version 2.01: 7 reactions and 15 genes.

- Farnesyl diphosphate <=> alpha-Farnesene + Diphosphate in the cytosol. (2E,6E)-farnesyl-diphosphate diphosphate-lyase(alpha-farnesene-forming), encoded by KCE_RS0103490 or WP_002264796.1.
- 2 H+ + Hydroxymethylglutaryl-CoA + 2 NADH => CoA + (R)-mevalonate + 2 NAD+ in the cytosol. Hydroxymethylglutaryl CoA reductase (ir) (EC 1.1.1.88), encoded by KCE_RS0104210.
- ATP + (R)-mevalonate => (R)-5-phosphonatomevalonate(3-) + ADP + H+ in the cytosol. Mevalonate Kinase (ATP) Cytosol, encoded by (KCE_RS0100755 or WP_002265109.1) or (KCE_RS0108235 or WP_002265001.1).
- (R)-5-phosphonatomevalonate(3-) + ATP => (R)-5-Diphosphomevalonate + ADP in the cytosol. Phosphomevalonate Kinase, Cytosol, encoded by KCE_RS0104190 or WP_002271088.1.
- (R)-5-Diphosphomevalonate + ATP => ADP + CO2 + Isopentenyl diphosphate + phosphate in the cytosol. Diphosphomevalonate Decarboxylase, Cytosol, encoded by (WP_019321222.1 or KCE_RS0104185) or WP_019318794.1.
- Isopentenyl diphosphate <=> Dimethylallyl diphosphate in the cytosol. Isopentenyl-Diphosphate D-Isomerase (EC 5.3.3.2), encoded by KCE_RS0104195.
- CoA + H+ + Hydroxymethylglutaryl-CoA <=> Acetoacetyl-CoA + Acetyl-CoA + H2O in the cytosol. Hydroxymethylglutaryl CoA synthase (EC 2.3.3.10), encoded by KCE_RS0104215 or WP_002273854.1.

Genes: WP_019321222.1, KCE_RS0104185, WP_019318794.1, KCE_RS0103490, WP_002264796.1, KCE_RS0104210, KCE_RS0104215, WP_002273854.1, KCE_RS0104195, KCE_RS0100755, WP_002265109.1, KCE_RS0108235, WP_002265001.1, KCE_RS0104190, WP_002271088.1

Subsystem: Squalene and cholesterol synthesis